AGORA2 Escherichia coli 2762100: N-glycan degradation
Organism: Escherichia coli 2762100
8 reactions and 7 genes.

reaction | equation | compartment | EC | gene rule | PMID
CMP-N-acetylneuraminate:alpha-N-acetylneuraminyl-2,3-beta-D-galactoside alpha-2,8-N-acetylneuraminyltransferase | CMP-N-acetyl-beta-neuraminate(2-) + alpha-N-acetylneuraminosyl-(2->3)-beta-D-galactosyl-(1->4)-beta-D-glucosylceramide(1-) <=> CMP + GD3 + proton | cytosol | - | EC2762100_RS22170 | -
CMP-N-acetylneuraminate:alpha-N-acetylneuraminyl-2,3-beta-D-galactoside alpha-2,8-N-acetylneuraminyltransferase | alpha-N-Acetylneuraminyl-2,3-beta-D-galactosyl-R + CMP-N-acetyl-beta-neuraminate(2-) <=> alpha-N-Acetylneuraminyl-2,8-alpha-N-acetylneuraminyl-2,3-beta-D- galactosyl-R + CMP + proton | cytosol | - | EC2762100_RS22170 | -
Acylneuraminyl hydrolase | N-acetylneuraminate + GT1b <=> GQ1 + Water | cytosol | - | WP_000871506.1 | -
Acylneuraminyl hydrolase | N-acetylneuraminate + D-galactosyl-N-acylsphingosine + proton <=> N-Acetylneuraminyl-Galactosylceramide + Water | cytosol | - | WP_000871506.1 | -
beta-L-galactose-1-phosphate phosphohydrolase | D-galactopyranose 1-phosphate + Water <=> L-Galactose + hydrogenphosphate | cytosol | - | WP_001299673.1 | -
Dolichyl-beta-D-mannosyl-phosphate dolichylphosphohydrolase | Dolichyl phosphate D-mannose, human liver homolog + 10 Water <=> dolichyl phosphate(2-) + 10 proton + 10 D-Mannose | cytosol | - | WP_024170652.1 | -
D-Galactosyl-N-acetyl-D-galactosaminyl-(N-acetylneuraminyl)-D- galactosyl-D-glucosylceramide galactohydrolase | ganglioside GM1 + Water <=> N-Acetyl-D-galactosaminyl-1,4-beta-N-acetylneuraminyl-2,3-alpha-D- galactosyl-1,4-beta-D-glucosylceramide + D-Galactose | cytosol | - | EC2762100_RS22580 | -
UDP-alpha-D-galactose:D-galactosyl-(1->4)-beta-D-glucosyl-R 3-beta-galactosyltransferase | D-Galactosyl-1,4-beta-D-glucosyl-R + UDP-D-galactose(2-) <=> D-Galactosyl-1,3-beta-D-galactosyl-1,4-beta-D-glucosyl-R + proton + UDP | cytosol | - | EC2762100_RS23145 or WP_000139654.1 | -